One subsystem of filtered-Reactions.tbl (DriesClose/Validation-PaRMMoSaHN), a genome-scale metabolic model of an organism or community that the file does not name: 33 reactions.

1. Butanoate:CoA ligase (AMP-forming), EC 6.2.1.3
   ATP + CoA + Butyrate → PPi + H+ + AMP + Butyryl-CoA  (cytosol)

2. Palmitate:CoA ligase (AMP-forming), EC 6.2.1.3
   ATP + CoA + Palmitate → PPi + H+ + AMP + Palmitoyl-CoA  (cytosol)

3. FACOAL140(ISO), EC 6.2.1.3
   ATP + CoA + fa1 → PPi + AMP + fa1coa  (cytosol)

4. FACOAL150(anteiso), EC 6.2.1.3
   ATP + CoA + fa4 → PPi + AMP + fa4coa  (cytosol)

5. FACOAL150(ISO), EC 6.2.1.3
   ATP + CoA + fa3 → PPi + AMP + fa3coa  (cytosol)

6. FACOAL160(ISO), EC 6.2.1.3
   ATP + CoA + fa6 → PPi + AMP + fa6coa  (cytosol)

7. FACOAL170(anteiso), EC 6.2.1.3
   ATP + CoA + fa12 → PPi + AMP + fa12coa  (cytosol)

8. FACOAL170(ISO), EC 6.2.1.3
   ATP + CoA + fa11 → PPi + AMP + fa11coa  (cytosol)

9. acyl-coenzyme A ligase, EC 6.2.1.3
   ATP + CoA + Myristic acid → PPi + H+ + AMP + Myristoyl-CoA  (cytosol)

10. fatty-acid-CoA ligase (decanoate transport via vectoral Co-A coupling), EC 6.2.1.3
   ATP [cytosol] + CoA [cytosol] + H+ [extracellular space] + Decanoate [extracellular space] → PPi [cytosol] + 2 H+ [cytosol] + AMP [cytosol] + Decanoyl-CoA [cytosol]

11. fatty-acid-CoA ligase (dodecanoate transport via vectoral Co-A coupling), EC 6.2.1.3
   ATP [cytosol] + CoA [cytosol] + H+ [extracellular space] + ddca [extracellular space] → PPi [cytosol] + 2 H+ [cytosol] + AMP [cytosol] + Lauroyl-CoA [cytosol]

12. fatty-acid-CoA ligase (tetradecanoate transport via vectoral Co-A coupling), EC 6.2.1.3
   ATP [cytosol] + CoA [cytosol] + H+ [extracellular space] + Myristic acid [extracellular space] → PPi [cytosol] + 2 H+ [cytosol] + AMP [cytosol] + Myristoyl-CoA [cytosol]

13. fatty-acid-CoA ligase (tetradecenoate transport via vectoral Co-A coupling), EC 6.2.1.3
   ATP [cytosol] + CoA [cytosol] + H+ [extracellular space] + tetradecenoate [extracellular space] → PPi [cytosol] + H+ [cytosol] + AMP [cytosol] + Tetradecenoyl-CoA [cytosol]

14. fatty-acid-CoA ligase (hexadecanoate transport via vectoral Co-A coupling), EC 6.2.1.3
   ATP [cytosol] + CoA [cytosol] + H+ [extracellular space] + Palmitate [extracellular space] → PPi [cytosol] + 2 H+ [cytosol] + AMP [cytosol] + Palmitoyl-CoA [cytosol]

15. fatty-acid-CoA ligase (hexadecenoate transport via vectoral Co-A coupling), EC 6.2.1.3
   ATP [cytosol] + CoA [cytosol] + H+ [extracellular space] + hexadecenoate [extracellular space] → PPi [cytosol] + H+ [cytosol] + AMP [cytosol] + Hexadecenoyl-CoA [cytosol]

16. fatty-acid-CoA ligase (octadecanoate transport via vectoral Co-A coupling), EC 6.2.1.3
   ATP [cytosol] + CoA [cytosol] + H+ [extracellular space] + ocdca [extracellular space] → PPi [cytosol] + 2 H+ [cytosol] + AMP [cytosol] + strcoa [cytosol]

17. fatty-acid-CoA ligase (octadecenoate transport via vectoral Co-A coupling), EC 6.2.1.3
   ATP [cytosol] + CoA [cytosol] + H+ [extracellular space] + octadecenoate [extracellular space] → PPi [cytosol] + H+ [cytosol] + AMP [cytosol] + Octadecenoyl-CoA [cytosol]

18. fatty-acid-CoA ligase (hexanoate transport via vectoral Co-A coupling), EC 6.2.1.3
   ATP [cytosol] + CoA [cytosol] + H+ [extracellular space] + Hexanoate [extracellular space] → PPi [cytosol] + 2 H+ [cytosol] + AMP [cytosol] + Hexanoyl-CoA [cytosol]

19. fatty-acid-CoA ligase (octanoate transport via vectoral Co-A coupling), EC 6.2.1.3
   ATP [cytosol] + CoA [cytosol] + H+ [extracellular space] + octanoate [extracellular space] → PPi [cytosol] + 2 H+ [cytosol] + AMP [cytosol] + Octanoyl-CoA [cytosol]

20. octanoyl-CoA ligase, EC 6.2.1.3
   ATP + CoA + octanoate → PPi + H+ + AMP + Octanoyl-CoA  (cytosol)

21. fatty-acid--CoA ligase (octadecynoate), EC 6.2.1.3
   ATP + CoA + octadecynoate → PPi + AMP + Octadecynoyl-CoA  (cytosol)

22. acyl-coenzyme A ligase, EC 6.2.1.3
   ATP + CoA + ocdca → PPi + H+ + AMP + strcoa  (cytosol)

23. acyl-coenzyme A ligase, EC 6.2.1.3
   ATP + CoA + ddca → PPi + H+ + AMP + Lauroyl-CoA  (cytosol)

24. fatty-acid--CoA ligase (decanoate), peroxisomal, EC 6.2.1.3
   ATP + CoA + Decanoate → PPi + H+ + AMP + Decanoyl-CoA  (cytosol)

25. fatty-acid--CoA ligase (Iso-C16:1), EC 6.2.1.3
   ATP + CoA + Fatty acid (Iso-C16:1) ⇌ PPi + H+ + AMP + Iso-C16:1 CoA  (cytosol)

26. fatty-acid--CoA ligase (anteiso-C17:1), EC 6.2.1.3
   ATP + CoA + Fatty acid (Anteiso-C17:1) ⇌ PPi + H+ + AMP + Anteiso-C17:1 CoA  (cytosol)

27. fatty-acid--CoA ligase (Iso-C17:1), EC 6.2.1.3
   ATP + CoA + Fatty acid (Iso-C17:1) ⇌ PPi + H+ + AMP + Iso-C17:1 CoA  (cytosol)

28. fatty-acid--CoA ligase (Iso-C14:0), EC 6.2.1.3
   ATP + CoA + fa1 → PPi + AMP + Iso-C14:0 CoA  (cytosol)

29. fatty-acid--CoA ligase (anteiso-C15:0), EC 6.2.1.3
   ATP + CoA + fa4 → PPi + AMP + Anteiso-C15:0 CoA  (cytosol)

30. fatty-acid--CoA ligase (Iso-C15:0), EC 6.2.1.3
   ATP + CoA + fa3 → PPi + AMP + Iso-C15:0 CoA  (cytosol)

31. fatty-acid--CoA ligase (Iso-C16:0), EC 6.2.1.3
   ATP + CoA + fa6 → PPi + AMP + Iso-C16:0 CoA  (cytosol)

32. fatty-acid--CoA ligase (Iso-C17:0), EC 6.2.1.3
   ATP + CoA + fa11 → PPi + AMP + Iso-C17:0 CoA  (cytosol)

33. acyl coa transferase (c18:1(c9)), EC 6.2.1.3
   ATP + CoA + Oleate → PPi + H+ + AMP + cis-octadec-9-enoyl-coa  (cytosol)

Subsystem: stearate biosynthesis I (animals and fungi)